# Cardiolipin Biosynthesis CL(11:0/a-13:0/i-15:0/20:0) (SMP0260384)

Organism: Mus musculus
Category: Metabolite Pathway / Metabolic

## Description
Cardiolipin (CL) is an important component of the inner mitochondrial membrane where it constitutes about 20% of the total lipid composition. It is essential for the optimal function of numerous enzymes that are involved in mitochondrial energy metabolism (Wikipedia). Cardiolipin biosynthesis occurs mainly in the mitochondria, but there also exists an alternative synthesis route for CDP-diacylglycerol that takes place in the endoplasmic reticulum. This second route may supplement this pathway. All membrane-localized enzymes are coloured dark green in the image. First, dihydroxyacetone phosphate (or glycerone phosphate) from glycolysis is used by the cytosolic enzyme glycerol-3-phosphate dehydrogenase [NAD(+)] to synthesize sn-glycerol 3-phosphate. Second, the mitochondrial outer membrane enzyme glycerol-3-phosphate acyltransferase esterifies an acyl-group to the sn-1 position of sn-glycerol 3-phosphate to form 1-acyl-sn-glycerol 3-phosphate (lysophosphatidic acid or LPA). Third, the enzyme 1-acyl-sn-glycerol-3-phosphate acyltransferase converts LPA into phosphatidic acid (PA or 1,2-diacyl-sn-glycerol 3-phosphate) by esterifying an acyl-group to the sn-2 position of the glycerol backbone. PA is then transferred to the inner mitochondrial membrane to continue cardiolipin synthesis. Fourth, magnesium-dependent phosphatidate cytidylyltransferase catalyzes the conversion of PA into CDP-diacylglycerol. Fifth, CDP-diacylglycerol--glycerol-3-phosphate 3-phosphatidyltransferase synthesizes phosphatidylglycerophosphate (PGP). Sixth, phosphatidylglycerophosphatase and protein-tyrosine phosphatase dephosphorylates PGP to form phosphatidylglycerol (PG). Last, cardiolipin synthase catalyzes the synthesis of cardiolipin by transferring a phosphatidyl group from a second CDP-diacylglycerol to PG. It requires a divalent metal cation cofactor.

## Proteins
Glycerol-3-phosphate dehydrogenase [NAD(+)], cytoplasmic (Gpd1, P13707); Glycerol-3-phosphate dehydrogenase [NAD(+)], cytoplasmic (Gpd1, Q5DTS5); 1-Acyl-sn-glycerol-3-phosphate acyltransferase epsilon (Agpat5, Q9D1E8); 1-acyl-sn-glycerol-3-phosphate acyltransferase epsilon (Agpat5, Q8CGN6); Phosphatidate cytidylyltransferase 2 (Cds2, Q99L43); Phosphatidate cytidylyltransferase 2 (Cds2, Q6NSU1); CDP-diacylglycerol--glycerol-3-phosphate 3-phosphatidyltransferase, mitochondrial (Pgs1, Q8BHF7); CDP-diacylglycerol--glycerol-3-phosphate 3-phosphatidyltransferase, mitochondrial (Pgs1, Q8R4R7); Phosphatidylglycerophosphatase and protein-tyrosine phosphatase 1 (Ptpmt1, Q66GT5); Phosphatidylglycerophosphatase and protein-tyrosine phosphatase 1 (Ptpmt1, Q9D622); Glycerol-3-phosphate acyltransferase; Cardiolipin synthase

## Genes in the diagram
Gpam, Crls1

## Metabolites
Anteisotridecanoyl-CoA; Coenzyme A; Cytidine monophosphate; Cytidine triphosphate; Dihydroxyacetone phosphate; Glycerol 3-phosphate; Hydrogen Ion; NAD; NADH; PG(16:0/16:0); Phosphate; Pyrophosphate; Undecanoyl-CoA; Water

## Reactions among these elements
1. Dihydroxyacetone phosphate + NADH => Glycerol 3-phosphate + NAD; catalysed by Glycerol-3-phosphate dehydrogenase [NAD(+)], cytoplasmic (Gpd1)

## References
PMID 3027100, PMID 3755721, PMID 3015943, PMID 1721057, PMID 16682971, PMID 16141072